Porphyrin and chlorophyll metabolism in Lactobacillus acidophilus (strain ATCC 700396 / NCK56 / N2 / NCFM)
Subsystem of Path2Models BMID000000141178, a genome-scale metabolic model of Lactobacillus acidophilus (strain ATCC 700396 / NCK56 / N2 / NCFM). It holds 6 reactions and 3 genes.
The model assigns no subsystems; reactions are grouped by the KEGG pathway of their KEGG reaction, so a group may be only a fragment of its pathway. Arrows are two-way because the pipeline did not curate directions.

reaction | equation | compartment | EC | gene rule | PMID
MNXR48752_i: L-glutamate:tRNA(Glu) ligase (AMP-forming) | ATP + L-glutamate + tRNA(Glu) ⇌ diphosphate(3-) + AMP + L-glutamyl-tRNA(Glu) | intracellular | 6.1.1.17, 6.1.1.24 | LBA0347 | -
MNXR39725_i: ATP:cob(I)alamin Co-beta-adenosyltransferase | H(+) + ATP + cob(I)alamin ⇌ triphosphate(4-) + adenosylcobalamin | intracellular | 2.5.1.17 | MetaCyc_GJO8_61_MONOMER | -
MNXR55401_i: protoheme ferro-lyase (protoporphyrin-forming) | 2 H(+) + heme b ⇌ Fe(2+) + Protoporphyrin | intracellular | 4.99.1.1 | - | -
MNXR56673_i: protoporphyrinogen-IX:oxygen oxidoreductase | 3 hydrogen peroxide + Protoporphyrin ⇌ protoporphyrinogen(2-) + 3 dioxygen | intracellular | 1.3.3.4 | MetaCyc_GJO8_1267_MONOMER | -
MNXR1272_i: Coproporphyrinogen:oxygen oxidoreductase(decarboxylating) | 2 H(+) + dioxygen + coproporphyrinogen III(4-) ⇌ 2 CO(2) + 2 H2O + protoporphyrinogen(2-) | intracellular | 1.3.3.3 | - | -
MNXR5288_i: Uroporphyrinogen-III carboxy-lyase | 4 H(+) + uroporphyrinogen III(8-) ⇌ 4 CO(2) + coproporphyrinogen III(4-) | intracellular | 4.1.1.37 | - | -